One subsystem of output (mishakula-group/BioEMMA_article), a genome-scale metabolic model of an organism or community that the file does not name: 11 reactions and 14 genes.

1. 1-(5-phospho-D-ribosyl)-ATP:diphosphate phospho-alpha-D-ribosyl-transferase, EC 2.4.2.17
   ATP + PRPP → PPi + H+ + Phosphoribosyl-ATP  (cytosol)
   Genes: BJKHBEAE_04028 or BJKHBEAE_04030
   KEGG R01071; MetaNetX MNXR96132

2. Phosphoribosyl-ATP pyrophosphohydrolase, EC 3.6.1.31
   H2O + Phosphoribosyl-ATP → PPi + 2 H+ + Phosphoribosyl-AMP  (cytosol)
   Genes: BJKHBEAE_04023
   KEGG R04035; MetaNetX MNXR103155

3. 1-(5-phospho-D-ribosyl)-AMP 1,6-hydrolase, EC 3.5.4.19
   H2O + Phosphoribosyl-AMP ⇌ phosphoribosylformiminoaicar-phosphate  (cytosol)
   Genes: BJKHBEAE_04023
   KEGG R04037; MetaNetX MNXR103154

4. N-(5'-Phospho-D-ribosylformimino)-5-amino-1- (5''-phospho-D-ribosyl)-4-imidazolecarboxamide ketol-isomerase, EC 5.3.1.16
   H+ + phosphoribosylformiminoaicar-phosphate ⇌ phosphoribulosylformimino-AICAR-phosphate  (cytosol)
   Genes: BJKHBEAE_00184 or BJKHBEAE_00777 or BJKHBEAE_02172 or BJKHBEAE_04025
   KEGG R04640; MetaNetX MNXR103169

5. Imidazole-glycerol-3-phosphate synthase, EC 4.3.2.10
   2 H+ + L-Glutamate + D-erythro-imidazol-glycerol-phosphate + AICAR ⇌ L-Glutamine + phosphoribulosylformimino-AICAR-phosphate  (cytosol)
   Genes: BJKHBEAE_04024 and BJKHBEAE_04026
   KEGG R04558; MetaNetX MNXR100811

6. L-Histidinol-phosphate phosphohydrolase, EC 3.1.3.15
   H2O + L-histidinol-phosphate → Phosphate + L-Histidinol  (cytosol)
   Genes: BJKHBEAE_00779 or BJKHBEAE_02133 or BJKHBEAE_02450 or BJKHBEAE_04027
   KEGG R03013; MetaNetX MNXR100642

7. L-Histidinol:NAD+ oxidoreductase, EC 1.1.1.23
   H2O + 2 NAD + L-Histidinol → 3 H+ + 2 NADH + L-Histidine  (cytosol)
   Genes: BJKHBEAE_04029
   KEGG R01158; MetaNetX MNXR100587

8. L-Histidinol:NAD+ oxidoreductase, EC 1.1.1.23
   NAD + L-Histidinol ⇌ H+ + NADH + L-Histidinal  (cytosol)
   Genes: BJKHBEAE_04029
   KEGG R03012; MetaNetX MNXR107887

9. L-Histidinal:NAD+ oxidoreductase, EC 1.1.1.23
   H2O + NAD + L-Histidinal → 2 H+ + NADH + L-Histidine  (cytosol)
   Genes: BJKHBEAE_04029
   KEGG R01163; MetaNetX MNXR106847

10. 5-Amino-2-oxopentanoate:2-oxoglutarate aminotransferase, EC 2.6.1.9
   2-Oxoglutarate + L-histidinol-phosphate ⇌ L-Glutamate + imidazole acetol-phosphate  (cytosol)
   Genes: BJKHBEAE_04028
   KEGG R03243; MetaNetX MNXR95852

11. D-erythro-1-(Imidazol-4-yl)glycerol 3-phosphate hydro-lyase, EC 4.2.1.19
   D-erythro-imidazol-glycerol-phosphate → H2O + imidazole acetol-phosphate  (cytosol)
   Genes: BJKHBEAE_04027
   KEGG R03457; MetaNetX MNXR100813

Subsystem: L-histidine biosynthesis